One subsystem of 45254.7 (emmamglass/ProbioticsAndWomensHealth), a genome-scale metabolic model of Indolivaga capnocytophagoides: 6 reactions and 14 genes.
The model file names no subsystems; reactions are grouped by the subsystem or pathway that their identifiers have in BiGG, VMH, KEGG or MetaCyc, so a group may be only a fragment of its pathway.
Identifiers like dys:G7050_02880 are KEGG genes, often of other species, which seem to stand in for this genome's matching genes.

reaction | equation | compartment | EC | gene rule | PMID
1D-myo-inositol-3-phosphate lyase (isomerizing) | 6-O-phosphonato-alpha-D-glucopyranose -> Inositol 3-phosphate | cytosol | 5.5.1.4 | dys:G7050_02880 | -
Dttp:Alpha-D-Glucose-1-Phosphate Thymidylyltransferase | Glucose-1-phosphate + TTP <-> dTDPglucose + PPi | cytosol | 2.7.7.24 | btho:Btheta7330_01880 or xyl:ET495_09035 or halr:EFA46_009355 | -
Dtdp-Glucose 4,6-Dehydratase | dTDPglucose -> dTDP-4-oxo-6-deoxy-D-glucose + H2O | cytosol | 4.2.1.46 | tpaf:A3L08_03040 or osp:Odosp_3019 | -
dTDP-4-dehydro-6-deoxy-D-glucose 3,5-epimerase | dTDP-4-oxo-6-deoxy-D-glucose <-> dTDP-4-oxo-L-rhamnose | cytosol | 5.1.3.13 | bfs:BF9343_1476 | -
Dtdp-4-Dehydrorhamnose Reductase | dTDP-4-oxo-L-rhamnose + NADPH + H+ <-> dTDP-rhamnose + NADP | cytosol | 1.1.1.133 | dys:G7050_03705 or btho:Btheta7330_02897 | -
Hexokinase | ATP + D-Glucose <-> D-glucose-6-phosphate + ADP + H+ | cytosol | 2.7.1.1, 2.7.1.2 | pdi:BDI_1250 or dys:G7050_00970 or dys:G7050_15555 or myl:C3E77_01360 or parc:CI960_09965 | -

Genes: dys:G7050_02880, btho:Btheta7330_01880, xyl:ET495_09035, halr:EFA46_009355, pdi:BDI_1250, dys:G7050_00970, dys:G7050_15555, myl:C3E77_01360, parc:CI960_09965, tpaf:A3L08_03040, osp:Odosp_3019, dys:G7050_03705, btho:Btheta7330_02897, bfs:BF9343_1476

Subsystem: Streptomycin biosynthesis